A KEGG organism pathway
Organism: Dietzia sp. oral taxon 368 (Prokaryotes > Bacteria > Actinomycetota > Dietzia) (part 3 of 3)
Projected from a reference pathway through KEGG orthologs, so not all of it need apply to this organism.

Further reactions
- N-Acetyl-L-glutamate 5-semialdehyde <=> N-Acetyl-L-glutamate 5-phosphate. N-Acetyl-L-glutamate 5-semialdehyde + Orthophosphate + NADP+ <=> N-Acetyl-L-glutamate 5-phosphate + NADPH + H+ (R03443, EC 1.2.1.38). Catalysed by N-acetyl-gamma-glutamyl-phosphate reductase: C3V38_12885.
- S-Adenosylmethioninamine + Putrescine <=> Spermidine. S-Adenosylmethioninamine + Putrescine <=> 5'-Methylthioadenosine + Spermidine (R01920, EC 2.5.1.16). Catalysed by spermidine synthase: C3V38_13075.
- sn-Glycerol 3-phosphate <=> Glycerone phosphate. sn-Glycerol 3-phosphate + NAD+ <=> Glycerone phosphate + NADH + H+ (R00842, EC 1.1.1.94). Catalysed by glycerol-3-phosphate dehydrogenase (NAD(P)+): C3V38_15180.
- sn-Glycerol 3-phosphate <=> Glycerone phosphate. sn-Glycerol 3-phosphate + NADP+ <=> Glycerone phosphate + NADPH + H+ (R00844, EC 1.1.1.94). Catalysed by glycerol-3-phosphate dehydrogenase (NAD(P)+): C3V38_15180.
- sn-Glycerol 3-phosphate <=> Glycerone phosphate. sn-Glycerol 3-phosphate + FAD <=> Glycerone phosphate + FADH2 (R00848, EC 1.1.5.3). Catalysed by glycerol-3-phosphate dehydrogenase: C3V38_10550.
- D-Ribulose 5-phosphate <=> D-Xylulose 5-phosphate (R01529, EC 5.1.3.1). Catalysed by ribulose-phosphate 3-epimerase: rpe (C3V38_14155).
- 2-Polyprenyl-6-methoxy-1,4-benzoquinone <=> 2-Polyprenyl-3-methyl-6-methoxy-1,4-benzoquinone. 2-Polyprenyl-6-methoxy-1,4-benzoquinone + S-Adenosyl-L-methionine <=> 2-Polyprenyl-3-methyl-6-methoxy-1,4-benzoquinone + S-Adenosyl-L-homocysteine (R08774). Catalysed by demethylmenaquinone methyltransferase / 2-methoxy-6-polyprenyl-1,4-benzoquinol methylase: C3V38_02085.
- D-Fructose 6-phosphate <=> D-Fructose 1,6-bisphosphate. ATP + D-Fructose 6-phosphate <=> ADP + D-Fructose 1,6-bisphosphate (R00756, EC 2.7.1.11). Catalysed by ATP-dependent phosphofructokinase / diphosphate-dependent phosphofructokinase: C3V38_15360.
- D-Fructose 1,6-bisphosphate <=> Glycerone phosphate + D-Glyceraldehyde 3-phosphate (R01068, EC 4.1.2.13). Catalysed by fructose-bisphosphate aldolase, class II: C3V38_03695.
- D-Glyceraldehyde 3-phosphate <=> Glycerone phosphate (R01015, EC 5.3.1.1). Catalysed by triosephosphate isomerase (TIM): C3V38_14095.
- D-Glyceraldehyde 3-phosphate <=> 3-Phospho-D-glyceroyl phosphate. D-Glyceraldehyde 3-phosphate + Orthophosphate + NAD+ <=> 3-Phospho-D-glyceroyl phosphate + NADH + H+ (R01061, EC 1.2.1.12). Catalysed by glyceraldehyde 3-phosphate dehydrogenase (phosphorylating): gap (C3V38_14105).
- D-Glyceraldehyde 3-phosphate + D-Fructose 6-phosphate <=> D-Erythrose 4-phosphate + D-Xylulose 5-phosphate. D-Fructose 6-phosphate + D-Glyceraldehyde 3-phosphate <=> D-Erythrose 4-phosphate + D-Xylulose 5-phosphate (R01067, EC 2.2.1.1). Catalysed by transketolase: C3V38_14065.
- D-Glyceraldehyde 3-phosphate + Sedoheptulose 7-phosphate <=> D-Xylulose 5-phosphate + D-Ribose 5-phosphate. Sedoheptulose 7-phosphate + D-Glyceraldehyde 3-phosphate <=> D-Ribose 5-phosphate + D-Xylulose 5-phosphate (R01641, EC 2.2.1.1). Catalysed by transketolase: C3V38_14065.
- D-Ribose 5-phosphate <=> 5-Phospho-alpha-D-ribose 1-diphosphate. ATP + D-Ribose 5-phosphate <=> AMP + 5-Phospho-alpha-D-ribose 1-diphosphate (R01049, EC 2.7.6.1). Catalysed by ribose-phosphate pyrophosphokinase: C3V38_00865.
- D-Ribose 5-phosphate <=> D-Ribulose 5-phosphate (R01056, EC 5.3.1.6). Catalysed by ribose 5-phosphate isomerase B: C3V38_11305.
- D-Glyceraldehyde 3-phosphate + Sedoheptulose 7-phosphate <=> D-Erythrose 4-phosphate + D-Fructose 6-phosphate. Sedoheptulose 7-phosphate + D-Glyceraldehyde 3-phosphate <=> D-Erythrose 4-phosphate + D-Fructose 6-phosphate (R08575, EC 2.2.1.2). Catalysed by transaldolase: tal (C3V38_14070).
- D-Fructose 6-phosphate <=> D-Fructose 1,6-bisphosphate. D-Fructose 1,6-bisphosphate + H2O <=> D-Fructose 6-phosphate + Orthophosphate (R00762, EC 3.1.3.11). Catalysed by fructose-1,6-bisphosphatase II: glpX (C3V38_00305).
- D-Fructose 6-phosphate <=> D-Fructose 1,6-bisphosphate. Diphosphate + D-Fructose 6-phosphate <=> Orthophosphate + D-Fructose 1,6-bisphosphate (R00764, EC 2.7.1.90). Catalysed by ATP-dependent phosphofructokinase / diphosphate-dependent phosphofructokinase: C3V38_15360.
- 2-Oxoadipate <=> Glutaryl-CoA. 2-Oxoadipate + CoA + NAD+ <=> Glutaryl-CoA + CO2 + NADH + H+ (R01933, EC 1.2.1.-). Catalysed by dihydrolipoyl dehydrogenase: lpdA.
- Indole <=> L-Tryptophan. L-Serine + Indole <=> L-Tryptophan + H2O (R00674, EC 4.2.1.20). Catalysed by tryptophan synthase alpha chain: C3V38_12630; tryptophan synthase beta chain: trpB; tryptophan synthase beta chain: C3V38_06570.
- Urea <=> Urea-1-carboxylate. ATP + Urea + HCO3- <=> ADP + Orthophosphate + Urea-1-carboxylate (R00774, EC 6.3.4.6). Catalysed by urea/guanidine carboxylase: C3V38_06975.
- Urea-1-carboxylate <=> CO2. Urea-1-carboxylate + H2O <=> 2 CO2 + 2 Ammonia (R00005, EC 3.5.1.54). Catalysed by allophanate hydrolase: atzF (C3V38_06980).
- Propanoyl-CoA <=> (S)-Methylmalonyl-CoA. ATP + Propanoyl-CoA + HCO3- <=> ADP + Orthophosphate + (S)-Methylmalonyl-CoA (R01859, EC 6.4.1.3). Catalysed by acetyl-CoA/propionyl-CoA/long-chain acyl-CoA carboxylase, biotin carboxylase, biotin carboxyl carrier protein: C3V38_10555; acetyl-CoA/propionyl-CoA carboxylase carboxyl transferase subunit: C3V38_11745; propionyl-CoA/long-chain acyl-CoA carboxylase carboxyl transferase subunit: C3V38_10575; acyl-CoA carboxylase epsilon subunit: C3V38_10570.
- Prephenate <=> 3-(4-Hydroxyphenyl)pyruvate. Prephenate + NAD+ <=> 3-(4-Hydroxyphenyl)pyruvate + CO2 + NADH + H+ (R01728, EC 1.3.1.12). Catalysed by prephenate dehydrogenase: C3V38_08045.
- Isocitrate <=> Oxalosuccinate. Isocitrate + NADP+ <=> Oxalosuccinate + NADPH + H+ (R01899, EC 1.1.1.42). Catalysed by isocitrate dehydrogenase: C3V38_00185, C3V38_10390.
- Oxalosuccinate <=> 2-Oxoglutarate. Oxalosuccinate <=> 2-Oxoglutarate + CO2 (R00268, EC 1.1.1.42). Catalysed by isocitrate dehydrogenase: C3V38_00185, C3V38_10390.
- (S)-Malate <=> Oxaloacetate. (S)-Malate + Quinone <=> Oxaloacetate + Hydroquinone (R00361, EC 1.1.5.4). Catalysed by malate dehydrogenase (quinone): mqo (C3V38_14910).
- (S)-Malate <=> Fumarate. (S)-Malate <=> Fumarate + H2O (R01082, EC 4.2.1.2). Catalysed by fumarate hydratase, class I: C3V38_00040; fumarate hydratase, class II: aspA (C3V38_00310).
- alpha-D-Glucose 6-phosphate <=> beta-D-Glucose 6-phosphate (R02739, EC 5.3.1.9). Catalysed by glucose-6-phosphate isomerase: C3V38_01290.
- beta-D-Glucose 6-phosphate <=> D-Glucono-1,5-lactone 6-phosphate. beta-D-Glucose 6-phosphate + NADP+ <=> D-Glucono-1,5-lactone 6-phosphate + NADPH + H+ (R02736, EC 1.1.1.363, 1.1.1.49). Catalysed by glucose-6-phosphate 1-dehydrogenase: C3V38_11120, C3V38_14075.
- D-Glucono-1,5-lactone 6-phosphate <=> 6-Phospho-D-gluconate. D-Glucono-1,5-lactone 6-phosphate + H2O <=> 6-Phospho-D-gluconate (R02035, EC 3.1.1.31). Catalysed by 6-phosphogluconolactonase: pgl (C3V38_14085).
- 6-Phospho-D-gluconate <=> D-Ribulose 5-phosphate. 6-Phospho-D-gluconate + NADP+ <=> D-Ribulose 5-phosphate + CO2 + NADPH + H+ (R01528, EC 1.1.1.44). Catalysed by 6-phosphogluconate dehydrogenase: C3V38_13335.
- 6-Phospho-D-gluconate <=> D-Ribulose 5-phosphate. 6-Phospho-D-gluconate + NAD+ <=> D-Ribulose 5-phosphate + CO2 + NADH + H+ (R10221, EC 1.1.1.343). Catalysed by 6-phosphogluconate dehydrogenase: C3V38_13335.
- beta-D-Glucose 6-phosphate <=> D-Glucono-1,5-lactone 6-phosphate. beta-D-Glucose 6-phosphate + NAD+ <=> D-Glucono-1,5-lactone 6-phosphate + NADH + H+ (R10907, EC 1.1.1.363). Catalysed by glucose-6-phosphate 1-dehydrogenase: C3V38_11120, C3V38_14075.
- alpha-D-Glucose 6-phosphate <=> beta-D-Fructose 6-phosphate (R02740, EC 5.3.1.9). Catalysed by glucose-6-phosphate isomerase: C3V38_01290.
- alpha-D-Glucose 6-phosphate <=> D-Fructose 6-phosphate (R13199, EC 5.3.1.9). Catalysed by glucose-6-phosphate isomerase: C3V38_01290.
- D-Gluconic acid <=> 6-Phospho-D-gluconate. ATP + D-Gluconic acid <=> ADP + 6-Phospho-D-gluconate (R01737, EC 2.7.1.12). Catalysed by gluconokinase: C3V38_11110.
- D-Glucose 6-phosphate <=> D-Fructose 6-phosphate (R00771, EC 5.3.1.9). Catalysed by glucose-6-phosphate isomerase: C3V38_01290.
- D-Glucose 6-phosphate <=> 1D-myo-Inositol 3-phosphate (R07324, EC 5.5.1.4). Catalysed by myo-inositol-1-phosphate synthase: C3V38_05870.
- 1D-myo-Inositol 3-phosphate <=> myo-Inositol. 1D-myo-Inositol 3-phosphate + H2O <=> myo-Inositol + Orthophosphate (R01187, EC 3.1.3.25). Catalysed by myo-inositol-1(or 4)-monophosphatase: C3V38_10925, C3V38_12590, C3V38_13265.
- Starch <=> D-Glucose 1-phosphate. Starch + Orthophosphate <=> Amylose + D-Glucose 1-phosphate (R02111, EC 2.4.1.1). Catalysed by 4-alpha-glucanotransferase: malQ (C3V38_09945).
- Starch <=> Maltose + Dextrin. Starch <=> Dextrin + Maltose (R02112, EC 3.2.1.1). Catalysed by maltose alpha-D-glucosyltransferase / alpha-amylase: treS (C3V38_09190).
- Maltodextrin <=> Maltose. Maltodextrin + H2O <=> Maltose (R11262, EC 3.2.1.1). Catalysed by maltose alpha-D-glucosyltransferase / alpha-amylase: treS.
- alpha,alpha-Trehalose <=> D-Glucose. alpha,alpha-Trehalose + Orthophosphate <=> D-Glucose + beta-D-Glucose 1-phosphate (R02727, EC 2.4.1.64). Catalysed by alpha,alpha-trehalose phosphorylase: C3V38_03315.
- L-Homoserine <=> O-Succinyl-L-homoserine. Succinyl-CoA + L-Homoserine <=> CoA + O-Succinyl-L-homoserine (R01777, EC 2.3.1.46). Catalysed by homoserine O-acetyltransferase/O-succinyltransferase: C3V38_10380.
- Succinate <=> Succinyl-CoA. ATP + Succinate + CoA <=> ADP + Orthophosphate + Succinyl-CoA (R00405, EC 6.2.1.5). Catalysed by succinyl-CoA synthetase alpha subunit: C3V38_01250; succinyl-CoA synthetase beta subunit: C3V38_01255.
- Succinate <=> Fumarate. Quinone + Succinate <=> Hydroquinone + Fumarate (R02164, EC 1.3.5.1). Catalysed by succinate dehydrogenase flavoprotein subunit: C3V38_10465; succinate dehydrogenase iron-sulfur subunit: C3V38_10460; succinate dehydrogenase cytochrome b subunit: sdhC (C3V38_10475); succinate dehydrogenase membrane anchor subunit: C3V38_10470.
- Succinate <=> Succinyl-CoA. Succinyl-CoA + Acetate <=> Acetyl-CoA + Succinate (R10343, EC 2.8.3.18). Catalysed by succinyl-CoA:acetate CoA-transferase: C3V38_01740.
- L-Threonine <=> 2-Oxobutanoate. L-Threonine <=> 2-Oxobutanoate + Ammonia (R00996, EC 4.3.1.19). Catalysed by threonine dehydratase: C3V38_12285.
- beta-Citronellol <=> (R)-(+)-Citronellal. beta-Citronellol + NAD+ <=> (R)-(+)-Citronellal + NADH + H+ (R10125, EC 1.1.1.-). Catalysed by citronellol/citronellal dehydrogenase: C3V38_05210.
- Penicillin <=> Penicilloic acid. Penicillin + H2O <=> Penicilloic acid (R06363, EC 3.5.2.6). Catalysed by beta-lactamase class A: C3V38_08145.
- Fe-coproporphyrin III <=> Coproporphyrin III. Fe-coproporphyrin III + 2 H+ <=> Coproporphyrin III + Fe2+ (R11329, EC 4.99.1.9). Catalysed by protoporphyrin/coproporphyrin ferrochelatase: C3V38_13865.
- Aminofructose 6-phosphate <=> Iminoerythrose 4-phosphate. Aminofructose 6-phosphate + D-Ribose 5-phosphate <=> Iminoerythrose 4-phosphate + Sedoheptulose 7-phosphate (R06590, EC 2.2.1.1). Catalysed by transketolase: C3V38_14065.
- AMP <=> ADP. ATP + AMP <=> 2 ADP (R00127, EC 2.7.4.3). Catalysed by adenylate kinase: C3V38_01545.
- IMP <=> 1-(5'-Phosphoribosyl)-5-formamido-4-imidazolecarboxamide. IMP + H2O <=> 1-(5'-Phosphoribosyl)-5-formamido-4-imidazolecarboxamide (R01127, EC 3.5.4.10). Catalysed by phosphoribosylaminoimidazolecarboxamide formyltransferase / IMP cyclohydrolase: purH (C3V38_01235).
- IMP <=> Xanthosine 5'-phosphate. IMP + NAD+ + H2O <=> Xanthosine 5'-phosphate + NADH + H+ (R01130, EC 1.1.1.205). Catalysed by IMP dehydrogenase: C3V38_10240, C3V38_10245.
- Xanthosine 5'-phosphate <=> Xanthine. Xanthosine 5'-phosphate + Diphosphate <=> Xanthine + 5-Phospho-alpha-D-ribose 1-diphosphate (R02142, EC 2.4.2.8). Catalysed by hypoxanthine phosphoribosyltransferase: hpt (C3V38_08875).
- Xanthosine 5'-phosphate <=> Xanthosine. Xanthosine 5'-phosphate + H2O <=> Xanthosine + Orthophosphate (R02719, EC 3.1.3.5). Catalysed by 5'-nucleotidase: C3V38_07845.
- Xanthosine <=> Xanthine. Xanthosine + H2O <=> Xanthine + D-Ribose (R02143, EC 3.2.2.1). Catalysed by purine nucleosidase: C3V38_13820.
- Xanthosine <=> Xanthine. Xanthosine + Orthophosphate <=> Xanthine + alpha-D-Ribose 1-phosphate (R02297, EC 2.4.2.1). Catalysed by purine-nucleoside phosphorylase: C3V38_10530.
- L-Asparagine <=> L-Aspartate. L-Asparagine + H2O <=> L-Aspartate + Ammonia (R00485, EC 3.5.1.1). Catalysed by L-asparaginase: C3V38_12245.
- Sulfate <=> Adenylyl sulfate. ATP + Sulfate <=> Diphosphate + Adenylyl sulfate (R00529, EC 2.7.7.4). Catalysed by bifunctional enzyme CysN/CysC: cysC (C3V38_02295); sulfate adenylyltransferase subunit 2: C3V38_02300.
- L-Asparagine <=> L-Aspartate. ATP + L-Aspartate + L-Glutamine + H2O <=> AMP + Diphosphate + L-Asparagine + L-Glutamate (R00578, EC 6.3.5.4). Catalysed by asparagine synthase (glutamine-hydrolysing): asnB (C3V38_11965).
- (S)-Lactate <=> Pyruvate. (S)-Lactate + NAD+ <=> Pyruvate + NADH + H+ (R00703, EC 1.1.1.27). Catalysed by L-lactate dehydrogenase: C3V38_10295.
- Ethanol <=> Acetaldehyde. Ethanol + NADP+ <=> Acetaldehyde + NADPH + H+ (R00746, EC 1.1.1.2). Catalysed by alcohol dehydrogenase (NADP+): C3V38_07020.
- 5-Phosphoribosylamine <=> 5-Phospho-alpha-D-ribose 1-diphosphate. 5-Phosphoribosylamine + Diphosphate + L-Glutamate <=> L-Glutamine + 5-Phospho-alpha-D-ribose 1-diphosphate + H2O (R01072, EC 2.4.2.14). Catalysed by amidophosphoribosyltransferase: C3V38_09750.
- L-Leucine <=> 4-Methyl-2-oxopentanoate. L-Leucine + 2-Oxoglutarate <=> 4-Methyl-2-oxopentanoate + L-Glutamate (R01090, EC 2.6.1.42). Catalysed by branched-chain amino acid aminotransferase: C3V38_11935.
- Butanoyl-CoA <=> Crotonoyl-CoA. Butanoyl-CoA + FAD <=> FADH2 + Crotonoyl-CoA (R01175, EC 1.3.3.6, 1.3.8.7). Catalysed by acyl-CoA oxidase: C3V38_08515; acyl-CoA dehydrogenase: C3V38_00370, C3V38_01715, C3V38_04390, C3V38_04515, C3V38_06070, C3V38_08715, C3V38_08720, C3V38_10915.
- beta-D-Glucose <=> beta-D-Glucose 6-phosphate. Polyphosphate + beta-D-Glucose <=> Polyphosphate + beta-D-Glucose 6-phosphate (R02187, EC 2.7.1.63). Catalysed by polyphosphate glucokinase: C3V38_13260.
- Apo-[acyl-carrier protein] <=> Acyl-carrier protein. CoA + Apo-[acyl-carrier protein] <=> Adenosine 3',5'-bisphosphate + Acyl-carrier protein (R01625, EC 2.7.8.7). Catalysed by holo-[acyl-carrier protein] synthase: C3V38_11145.
- (S)-3-Hydroxybutanoyl-CoA <=> Acetoacetyl-CoA. (S)-3-Hydroxybutanoyl-CoA + NAD+ <=> Acetoacetyl-CoA + NADH + H+ (R01975, EC 1.1.1.35). Catalysed by 3-hydroxyacyl-CoA dehydrogenase: C3V38_08225; 3-hydroxyacyl-CoA dehydrogenase / enoyl-CoA hydratase / 3-hydroxybutyryl-CoA epimerase: C3V38_09955.
- alpha-D-Glucose <=> alpha-D-Glucose 6-phosphate. Polyphosphate + alpha-D-Glucose <=> Polyphosphate + alpha-D-Glucose 6-phosphate (R02189, EC 2.7.1.63). Catalysed by polyphosphate glucokinase: C3V38_13260.
- N-Acetylornithine <=> N-Acetyl-L-glutamate 5-semialdehyde. N-Acetylornithine + 2-Oxoglutarate <=> N-Acetyl-L-glutamate 5-semialdehyde + L-Glutamate (R02283, EC 2.6.1.11). Catalysed by acetylornithine/N-succinyldiaminopimelate aminotransferase: C3V38_12900.
- Long-chain alcohol <=> Wax ester. Long-chain acyl-CoA + Long-chain alcohol <=> CoA + Wax ester (R13459, EC 2.3.1.75). Catalysed by wax synthase / diacylglycerol O-acyltransferase: C3V38_02120, C3V38_10255, C3V38_10725.
- (S)-3-Hydroxybutanoyl-CoA <=> Crotonoyl-CoA. (S)-3-Hydroxybutanoyl-CoA <=> Crotonoyl-CoA + H2O (R03026, EC 4.2.1.17). Catalysed by enoyl-CoA hydratase: C3V38_09860; 3-hydroxyacyl-CoA dehydrogenase / enoyl-CoA hydratase / 3-hydroxybutyryl-CoA epimerase: C3V38_09955.
- (S)-2-Methylbutanoyl-CoA <=> 2-Methylbut-2-enoyl-CoA. (S)-2-Methylbutanoyl-CoA + Acceptor <=> 2-Methylbut-2-enoyl-CoA + Reduced acceptor (R03172, EC 1.3.8.5, 1.3.8.7). Catalysed by acyl-CoA dehydrogenase: C3V38_00370, C3V38_01715, C3V38_04390, C3V38_04515, C3V38_06070, C3V38_08715, C3V38_08720, C3V38_10915; short-chain 2-methylacyl-CoA dehydrogenase: C3V38_01175.
- 5-Phosphoribosylamine <=> 5'-Phosphoribosylglycinamide. ATP + 5-Phosphoribosylamine + Glycine <=> ADP + Orthophosphate + 5'-Phosphoribosylglycinamide (R04144, EC 6.3.4.13). Catalysed by phosphoribosylamine---glycine ligase: C3V38_09620.
- 5'-Phosphoribosylglycinamide <=> 5'-Phosphoribosyl-N-formylglycinamide. 10-Formyltetrahydrofolate + 5'-Phosphoribosylglycinamide <=> Tetrahydrofolate + 5'-Phosphoribosyl-N-formylglycinamide (R04325, EC 2.1.2.2). Catalysed by phosphoribosylglycinamide formyltransferase 1: C3V38_01240.
- 5'-Phosphoribosyl-N-formylglycinamide <=> 2-(Formamido)-N1-(5'-phosphoribosyl)acetamidine. ATP + 5'-Phosphoribosyl-N-formylglycinamide + L-Glutamine + H2O <=> ADP + Orthophosphate + 2-(Formamido)-N1-(5'-phosphoribosyl)acetamidine + L-Glutamate (R04463, EC 6.3.5.3). Catalysed by phosphoribosylformylglycinamidine synthase subunit PurS: C3V38_09710; phosphoribosylformylglycinamidine synthase subunit PurQ / glutaminase: C3V38_09715; phosphoribosylformylglycinamidine synthase subunit PurL: C3V38_09730.
- 2-(Formamido)-N1-(5'-phosphoribosyl)acetamidine <=> Aminoimidazole ribotide. ATP + 2-(Formamido)-N1-(5'-phosphoribosyl)acetamidine <=> ADP + Orthophosphate + Aminoimidazole ribotide (R04208, EC 6.3.3.1). Catalysed by phosphoribosylformylglycinamidine cyclo-ligase: C3V38_09755.
- Aminoimidazole ribotide <=> 5-Carboxyamino-1-(5-phospho-D-ribosyl)imidazole. ATP + Aminoimidazole ribotide + HCO3- <=> ADP + Orthophosphate + 5-Carboxyamino-1-(5-phospho-D-ribosyl)imidazole (R07404, EC 6.3.4.18). Catalysed by 5-(carboxyamino)imidazole ribonucleotide synthase: C3V38_10590.
- 5-Carboxyamino-1-(5-phospho-D-ribosyl)imidazole <=> 1-(5-Phospho-D-ribosyl)-5-amino-4-imidazolecarboxylate (R07405, EC 5.4.99.18). Catalysed by 5-(carboxyamino)imidazole ribonucleotide mutase: purE (C3V38_10595).
- 1-(5-Phospho-D-ribosyl)-5-amino-4-imidazolecarboxylate <=> 1-(5'-Phosphoribosyl)-5-amino-4-(N-succinocarboxamide)-imidazole. ATP + 1-(5-Phospho-D-ribosyl)-5-amino-4-imidazolecarboxylate + L-Aspartate <=> ADP + Orthophosphate + 1-(5'-Phosphoribosyl)-5-amino-4-(N-succinocarboxamide)-imidazole (R04591, EC 6.3.2.6). Catalysed by phosphoribosylaminoimidazole-succinocarboxamide synthase: C3V38_09680.
- 1-(5'-Phosphoribosyl)-5-amino-4-(N-succinocarboxamide)-imidazole <=> 1-(5'-Phosphoribosyl)-5-amino-4-imidazolecarboxamide. 1-(5'-Phosphoribosyl)-5-amino-4-(N-succinocarboxamide)-imidazole <=> Fumarate + 1-(5'-Phosphoribosyl)-5-amino-4-imidazolecarboxamide (R04559, EC 4.3.2.2). Catalysed by adenylosuccinate lyase: C3V38_09665.
- 1-(5'-Phosphoribosyl)-5-amino-4-imidazolecarboxamide <=> 1-(5'-Phosphoribosyl)-5-formamido-4-imidazolecarboxamide. 10-Formyltetrahydrofolate + 1-(5'-Phosphoribosyl)-5-amino-4-imidazolecarboxamide <=> Tetrahydrofolate + 1-(5'-Phosphoribosyl)-5-formamido-4-imidazolecarboxamide (R04560, EC 2.1.2.3). Catalysed by phosphoribosylaminoimidazolecarboxamide formyltransferase / IMP cyclohydrolase: purH.
- 5'-Phosphoribosylglycinamide <=> 5'-Phosphoribosyl-N-formylglycinamide. Formate + ATP + 5'-Phosphoribosylglycinamide <=> ADP + Orthophosphate + 5'-Phosphoribosyl-N-formylglycinamide (R06974, EC 6.3.1.21). Catalysed by phosphoribosylglycinamide formyltransferase 2: C3V38_03615.
- (2S,3S)-3-Hydroxy-2-methylbutanoyl-CoA <=> 2-Methylacetoacetyl-CoA. (2S,3S)-3-Hydroxy-2-methylbutanoyl-CoA + NAD+ <=> 2-Methylacetoacetyl-CoA + NADH + H+ (R04203, EC 1.1.1.35). Catalysed by 3-hydroxyacyl-CoA dehydrogenase: C3V38_08225; 3-hydroxyacyl-CoA dehydrogenase / enoyl-CoA hydratase / 3-hydroxybutyryl-CoA epimerase: C3V38_09955.
- (2S,3S)-3-Hydroxy-2-methylbutanoyl-CoA <=> 2-Methylbut-2-enoyl-CoA. (2S,3S)-3-Hydroxy-2-methylbutanoyl-CoA <=> 2-Methylbut-2-enoyl-CoA + H2O (R04204, EC 4.2.1.17). Catalysed by enoyl-CoA hydratase: C3V38_09860; 3-hydroxyacyl-CoA dehydrogenase / enoyl-CoA hydratase / 3-hydroxybutyryl-CoA epimerase: C3V38_09955.
- 2-Octaprenyl-6-methoxy-1,4-benzoquinone <=> 2-Octaprenyl-3-methyl-6-methoxy-1,4-benzoquinone. 2-Octaprenyl-6-methoxy-1,4-benzoquinone + S-Adenosyl-L-methionine <=> 2-Octaprenyl-3-methyl-6-methoxy-1,4-benzoquinone + S-Adenosyl-L-homocysteine (R04990). Catalysed by demethylmenaquinone methyltransferase / 2-methoxy-6-polyprenyl-1,4-benzoquinol methylase: C3V38_02085.
- Very-long-chain acyl-CoA <=> Very-long-chain alpha-carboxyacyl-CoA. ATP + Very-long-chain acyl-CoA + HCO3- <=> ADP + Orthophosphate + Very-long-chain alpha-carboxyacyl-CoA (R13256, EC 6.4.1.-). Catalysed by acetyl-CoA/propionyl-CoA/long-chain acyl-CoA carboxylase, biotin carboxylase, biotin carboxyl carrier protein: C3V38_10555; long-chain acyl-CoA carboxylase carboxyl transferase subunit: C3V38_07685; propionyl-CoA/long-chain acyl-CoA carboxylase carboxyl transferase subunit: C3V38_10575; acyl-CoA carboxylase epsilon subunit: C3V38_10570.
- Bilirubin <=> Biliverdin. Bilirubin + Oxidised coenzyme F420-(gamma-Glu)n <=> Biliverdin + Reduced coenzyme F420-(gamma-Glu)n (R12481, EC 1.3.98.-). Catalysed by F420H(2)-dependent biliverdin reductase: C3V38_13660.
- Links Very-long-chain (3R)-3-hydroxyacyl-[acyl-carrier protein] and Very-long-chain 3-oxoacyl-[acyl-carrier protein]. Very-long-chain (3R)-3-hydroxyacyl-[acyl-carrier protein] + NADP+ <=> Very-long-chain 3-oxoacyl-[acyl-carrier protein] + NADPH + H+ (R13263, EC 1.1.1.-). Catalysed by meromycolic acid 3-oxoacyl-[acyl-carrier protein] reductase: C3V38_13875.
- Links Very-long-chain acyl-[acyl-carrier protein] and Very-long-chain trans-2-enoyl-[acyl-carrier protein]. Very-long-chain acyl-[acyl-carrier protein] + NAD+ <=> Very-long-chain trans-2-enoyl-[acyl-carrier protein] + NADH + H+ (R13265, EC 1.3.1.118). Catalysed by meromycolic acid enoyl-[acyl-carrier protein] reductase: C3V38_13870.
- Meromycolic acid <=> Meromycoloyl-[acp Pks13]. ATP + Meromycolic acid + Acyl-carrier protein <=> AMP + Diphosphate + Meromycoloyl-[acp Pks13] (R13274, EC 6.2.1.-). Catalysed by fatty acyl-AMP ligase FadD32: C3V38_07675.
- Trehalose mycolic-beta-ketoester <=> Trehalose monomycolate. Trehalose monomycolate + NADP+ <=> Trehalose mycolic-beta-ketoester + NADPH + H+ (R13276). Catalysed by mycolic acid reductase: C3V38_11195.
- Trehalose monomycolate <=> Trehalose dimycolate + alpha,alpha-Trehalose. 2 Trehalose monomycolate <=> alpha,alpha-Trehalose + Trehalose dimycolate (R13277, EC 2.3.1.122). Catalysed by diacylglycerol O-acyltransferase / trehalose O-mycolyltransferase / mycolyltransferase Ag85: C3V38_01600, C3V38_03345, C3V38_03375, C3V38_04025, C3V38_05425, C3V38_07655.
- UDP-glucose <=> D-Glucose 1-phosphate. UTP + D-Glucose 1-phosphate <=> Diphosphate + UDP-glucose (R00289, EC 2.7.7.9). Catalysed by UTP--glucose-1-phosphate uridylyltransferase: C3V38_01060.
- Sucrose <=> D-Fructose. Sucrose + H2O <=> D-Fructose + D-Glucose (R00801, EC 3.2.1.20). Catalysed by alpha-glucosidase: C3V38_11280.
- UDP-glucose <=> alpha,alpha'-Trehalose 6-phosphate. UDP-glucose + alpha-D-Glucose 6-phosphate <=> UDP + alpha,alpha'-Trehalose 6-phosphate (R02737, EC 2.4.1.15). Catalysed by trehalose 6-phosphate synthase: C3V38_09580.
- alpha,alpha'-Trehalose 6-phosphate <=> alpha,alpha-Trehalose. alpha,alpha'-Trehalose 6-phosphate + H2O <=> alpha,alpha-Trehalose + Orthophosphate (R02778, EC 3.1.3.12). Catalysed by trehalose 6-phosphate phosphatase: otsB (C3V38_09070).
- Prephytoene diphosphate <=> all-trans-Phytoene + Diphosphate (R07270, EC 2.5.1.32). Catalysed by 15-cis-phytoene synthase: C3V38_02040.
- Enzyme N6-(dihydrolipoyl)lysine + NAD+ <=> Enzyme N6-(lipoyl)lysine + NADH + H+ (R07618, EC 1.8.1.4). Catalysed by dihydrolipoyl dehydrogenase: lpdA.
- Long-chain acyl-[acyl-carrier protein] + NAD+ <=> Long-chain trans-2-enoyl-[acyl-carrier protein] + NADH + H+ (R13261, EC 1.3.1.118). Catalysed by meromycolic acid enoyl-[acyl-carrier protein] reductase: C3V38_13870.

Other genes on the map
- C3V38_03975: ketoacyl-ACP synthase III [K11608; EC 2.3.1.301]
- C3V38_07680: polyketide synthase [K12437]

This pathway is Biosynthesis of secondary metabolites - Dietzia sp. oral taxon 368.
KEGG pathway dit01110

Modules complete in this genome
- Valine/isoleucine biosynthesis, pyruvate => valine / 2-oxobutanoate => isoleucine (M00019)
- Cysteine biosynthesis, serine => cysteine (M00021)
- C10-C20 isoprenoid biosynthesis, bacteria (M00364)
- C10-C20 isoprenoid biosynthesis, archaea (M00365)
- Glyoxylate cycle (M00012)
- Pantothenate biosynthesis, valine/L-aspartate => pantothenate (M00119)
- Threonine biosynthesis, aspartate => homoserine => threonine (M00018)
- C5 isoprenoid biosynthesis, non-mevalonate pathway (M00096)
- Leucine biosynthesis, 2-oxoisovalerate => 2-oxoisocaproate (M00432)
- Siroheme biosynthesis, glutamyl-tRNA => siroheme (M00846)
- dTDP-L-Rha biosynthesis, Glc-1P => dTDP-L-Rha (M00793)
